A KEGG organism pathway
Organism: Aegicerorhabdus qinzhovensis (Prokaryotes > Bacteria > other Gammaproteobacteria > Aegicerorhabdus)
Projected from a reference pathway through KEGG orthologs, so not all of it need apply to this organism.
Only part of this genome's gene assignments is listed here.

Reactions
* Acetyl-[acyl-carrier protein] + Malonyl-[acyl-carrier protein] => Acetoacetyl-[acp]. Acetyl-[acyl-carrier protein] + Malonyl-[acyl-carrier protein] <=> Acetoacetyl-[acp] + CO2 + Acyl-carrier protein (R04355, EC 2.3.1.41). Catalysed by 3-oxoacyl-[acyl-carrier-protein] synthase I: fabB (WDB71_10530).
* (3R)-3-Hydroxybutanoyl-[acyl-carrier protein] => But-2-enoyl-[acyl-carrier protein]. (3R)-3-Hydroxybutanoyl-[acyl-carrier protein] <=> But-2-enoyl-[acyl-carrier protein] + H2O (R04428, EC 4.2.1.59). Catalysed by 3-hydroxyacyl-[acyl-carrier protein] dehydratase / trans-2-decenoyl-[acyl-carrier protein] isomerase: fabA (WDB71_07895).
* Butyryl-[acp] + Malonyl-[acyl-carrier protein] => 3-Oxohexanoyl-[acp]. Butyryl-[acp] + Malonyl-[acyl-carrier protein] <=> 3-Oxohexanoyl-[acp] + CO2 + Acyl-carrier protein (R04952, EC 2.3.1.41). Catalysed by 3-oxoacyl-[acyl-carrier-protein] synthase I: fabB.
* (3R)-3-Hydroxyhexanoyl-[acyl-carrier protein] => trans-Hex-2-enoyl-[acp]. (3R)-3-Hydroxyhexanoyl-[acyl-carrier protein] <=> trans-Hex-2-enoyl-[acp] + H2O (R04954, EC 4.2.1.59). Catalysed by 3-hydroxyacyl-[acyl-carrier protein] dehydratase / trans-2-decenoyl-[acyl-carrier protein] isomerase: fabA.
* Hexanoyl-[acp] + Malonyl-[acyl-carrier protein] => 3-Oxooctanoyl-[acp]. Hexanoyl-[acp] + Malonyl-[acyl-carrier protein] <=> 3-Oxooctanoyl-[acp] + CO2 + Acyl-carrier protein (R04957, EC 2.3.1.41). Catalysed by 3-oxoacyl-[acyl-carrier-protein] synthase I: fabB.
* (3R)-3-Hydroxyoctanoyl-[acyl-carrier protein] => trans-Oct-2-enoyl-[acp]. (3R)-3-Hydroxyoctanoyl-[acyl-carrier protein] <=> trans-Oct-2-enoyl-[acp] + H2O (R04537, EC 4.2.1.59). Catalysed by 3-hydroxyacyl-[acyl-carrier protein] dehydratase / trans-2-decenoyl-[acyl-carrier protein] isomerase: fabA.
* Octanoyl-[acp] + Malonyl-[acyl-carrier protein] => 3-Oxodecanoyl-[acp]. Octanoyl-[acp] + Malonyl-[acyl-carrier protein] <=> 3-Oxodecanoyl-[acp] + CO2 + Acyl-carrier protein (R04960, EC 2.3.1.41). Catalysed by 3-oxoacyl-[acyl-carrier-protein] synthase I: fabB.
* (3R)-3-Hydroxydecanoyl-[acyl-carrier protein] => trans-Dec-2-enoyl-[acp]. (3R)-3-Hydroxydecanoyl-[acyl-carrier protein] <=> trans-Dec-2-enoyl-[acp] + H2O (R04535, EC 4.2.1.59). Catalysed by 3-hydroxyacyl-[acyl-carrier protein] dehydratase / trans-2-decenoyl-[acyl-carrier protein] isomerase: fabA.
* Decanoyl-[acp] + Malonyl-[acyl-carrier protein] => 3-Oxododecanoyl-[acp]. Decanoyl-[acp] + Malonyl-[acyl-carrier protein] <=> 3-Oxododecanoyl-[acp] + CO2 + Acyl-carrier protein (R04963, EC 2.3.1.41). Catalysed by 3-oxoacyl-[acyl-carrier-protein] synthase I: fabB.
* (3R)-3-Hydroxydodecanoyl-[acyl-carrier protein] => trans-Dodec-2-enoyl-[acp]. (3R)-3-Hydroxydodecanoyl-[acyl-carrier protein] <=> trans-Dodec-2-enoyl-[acp] + H2O (R04965, EC 4.2.1.59). Catalysed by 3-hydroxyacyl-[acyl-carrier protein] dehydratase / trans-2-decenoyl-[acyl-carrier protein] isomerase: fabA.
* Dodecanoyl-[acyl-carrier protein] + Malonyl-[acyl-carrier protein] => 3-Oxotetradecanoyl-[acp]. Dodecanoyl-[acyl-carrier protein] + Malonyl-[acyl-carrier protein] <=> 3-Oxotetradecanoyl-[acp] + CO2 + Acyl-carrier protein (R04726, EC 2.3.1.41). Catalysed by 3-oxoacyl-[acyl-carrier-protein] synthase I: fabB.
* (3R)-3-Hydroxytetradecanoyl-[acyl-carrier protein] => trans-Tetradec-2-enoyl-[acp]. (3R)-3-Hydroxytetradecanoyl-[acyl-carrier protein] <=> trans-Tetradec-2-enoyl-[acp] + H2O (R04568, EC 4.2.1.59). Catalysed by 3-hydroxyacyl-[acyl-carrier protein] dehydratase / trans-2-decenoyl-[acyl-carrier protein] isomerase: fabA.
* Tetradecanoyl-[acp] + Malonyl-[acyl-carrier protein] => 3-Oxohexadecanoyl-[acp]. Tetradecanoyl-[acp] + Malonyl-[acyl-carrier protein] <=> 3-Oxohexadecanoyl-[acp] + CO2 + Acyl-carrier protein (R04968, EC 2.3.1.41). Catalysed by 3-oxoacyl-[acyl-carrier-protein] synthase I: fabB.
* (3R)-3-Hydroxypalmitoyl-[acyl-carrier protein] => trans-Hexadec-2-enoyl-[acp]. (3R)-3-Hydroxypalmitoyl-[acyl-carrier protein] <=> trans-Hexadec-2-enoyl-[acp] + H2O (R04544, EC 4.2.1.59). Catalysed by 3-hydroxyacyl-[acyl-carrier protein] dehydratase / trans-2-decenoyl-[acyl-carrier protein] isomerase: fabA.
* 3-Oxopalmitoyl-CoA <=> Tetradecanoyl-CoA + Acetyl-CoA. Tetradecanoyl-CoA + Acetyl-CoA <=> CoA + 3-Oxopalmitoyl-CoA (R03991, EC 2.3.1.16). Catalysed by acetyl-CoA acyltransferase: fadA (WDB71_00050).
* 3-Oxotetradecanoyl-CoA <=> Lauroyl-CoA + Acetyl-CoA. Lauroyl-CoA + Acetyl-CoA <=> CoA + 3-Oxotetradecanoyl-CoA (R03858, EC 2.3.1.16). Catalysed by acetyl-CoA acyltransferase: fadA.
* 3-Oxododecanoyl-CoA <=> Decanoyl-CoA + Acetyl-CoA. Decanoyl-CoA + Acetyl-CoA <=> CoA + 3-Oxododecanoyl-CoA (R04742, EC 2.3.1.16). Catalysed by acetyl-CoA acyltransferase: fadA.
* 3-Oxodecanoyl-CoA <=> Octanoyl-CoA + Acetyl-CoA. Octanoyl-CoA + Acetyl-CoA <=> CoA + 3-Oxodecanoyl-CoA (R03778, EC 2.3.1.16). Catalysed by acetyl-CoA acyltransferase: fadA.
* 3-Oxooctanoyl-CoA <=> Hexanoyl-CoA + Acetyl-CoA. Hexanoyl-CoA + Acetyl-CoA <=> CoA + 3-Oxooctanoyl-CoA (R04747, EC 2.3.1.16). Catalysed by acetyl-CoA acyltransferase: fadA.
* 3-Oxohexanoyl-CoA <=> Butanoyl-CoA + Acetyl-CoA. Acetyl-CoA + Butanoyl-CoA <=> CoA + 3-Oxohexanoyl-CoA (R01177, EC 2.3.1.16). Catalysed by acetyl-CoA acyltransferase: fadA.
* Acetoacetyl-CoA <=> Acetyl-CoA. 2 Acetyl-CoA <=> CoA + Acetoacetyl-CoA (R00238, EC 2.3.1.16). Catalysed by acetyl-CoA acyltransferase: fadA.
* Acetyl-CoA => Malonyl-CoA. ATP + Acetyl-CoA + HCO3- <=> ADP + Orthophosphate + Malonyl-CoA (R00742, EC 6.4.1.2). Catalysed by acetyl-CoA carboxylase, biotin carboxylase subunit: accC (WDB71_13570).
* Hexadecanoyl-[acp] => 3-Oxostearoyl-[acp]. Hexadecanoyl-[acp] + Malonyl-[acyl-carrier protein] <=> 3-Oxostearoyl-[acp] + Acyl-carrier protein + CO2 (R07762, EC 2.3.1.41). Catalysed by 3-oxoacyl-[acyl-carrier-protein] synthase I: fabB.

The pathway described above: Fatty acid metabolism - Aegicerorhabdus qinzhovensis
KEGG pathway aqn01212
Class: Pathway map
